A KEGG organism pathway
Organism: Pseudomonas moorei (Prokaryotes > Bacteria > other Gammaproteobacteria > Pseudomonas)
Genes are placed on KEGG's reference pathway by orthology. The organism may not use every step.

[Reaction sequence 1]
1) D-Fructose 6-phosphate => D-Glucosamine 6-phosphate. L-Glutamine + D-Fructose 6-phosphate <=> L-Glutamate + D-Glucosamine 6-phosphate (R00768, EC 2.6.1.16). Catalysed by glutamine---fructose-6-phosphate transaminase (isomerizing): glmS (PMm318_A11760).
2) D-Glucosamine 6-phosphate => alpha-D-Glucosamine 1-phosphate. alpha-D-Glucosamine 1-phosphate <=> D-Glucosamine 6-phosphate (R02060, EC 5.4.2.10). Catalysed by phosphoglucosamine mutase: glmM (PMm318_A19590).
3) alpha-D-Glucosamine 1-phosphate => N-Acetyl-alpha-D-glucosamine 1-phosphate. Acetyl-CoA + alpha-D-Glucosamine 1-phosphate <=> CoA + N-Acetyl-alpha-D-glucosamine 1-phosphate (R05332, EC 2.3.1.157). Catalysed by bifunctional UDP-N-acetylglucosamine pyrophosphorylase / glucosamine-1-phosphate N-acetyltransferase: glmU (PMm318_A11780), PMm318_A37130.
4) N-Acetyl-alpha-D-glucosamine 1-phosphate => UDP-N-acetyl-alpha-D-glucosamine. UTP + N-Acetyl-alpha-D-glucosamine 1-phosphate <=> Diphosphate + UDP-N-acetyl-alpha-D-glucosamine (R00416, EC 2.7.7.23). Catalysed by bifunctional UDP-N-acetylglucosamine pyrophosphorylase / glucosamine-1-phosphate N-acetyltransferase: glmU, PMm318_A37130.
5) UDP-N-acetyl-alpha-D-glucosamine => UDP-N-acetyl-3-(1-carboxyvinyl)-D-glucosamine. Phosphoenolpyruvate + UDP-N-acetyl-alpha-D-glucosamine <=> UDP-N-acetyl-3-(1-carboxyvinyl)-D-glucosamine + Orthophosphate (R00660, EC 2.5.1.7). Catalysed by UDP-N-acetylglucosamine 1-carboxyvinyltransferase: murA (PMm318_A20420).
6) UDP-N-acetyl-3-(1-carboxyvinyl)-D-glucosamine => UDP-N-acetylmuramate. UDP-N-acetylmuramate + NAD+ <=> UDP-N-acetyl-3-(1-carboxyvinyl)-D-glucosamine + NADH + H+ (R03191, EC 1.3.1.98). Catalysed by UDP-N-acetylmuramate dehydrogenase: murB (PMm318_A26830). Alternatively: UDP-N-acetylmuramate + NADP+ <=> UDP-N-acetyl-3-(1-carboxyvinyl)-D-glucosamine + NADPH + H+ (R03192, EC 1.3.1.98). Catalysed by UDP-N-acetylmuramate dehydrogenase: murB.

[Reaction sequence 2]
1) D-Ribulose 5-phosphate => D-Arabinose 5-phosphate. D-Arabinose 5-phosphate <=> D-Ribulose 5-phosphate (R01530, EC 5.3.1.13). Catalysed by arabinose-5-phosphate isomerase: PMm318_A20350, PMm318_A29770.
2) D-Arabinose 5-phosphate => 3-Deoxy-D-manno-octulosonate 8-phosphate. 3-Deoxy-D-manno-octulosonate 8-phosphate + Orthophosphate <=> Phosphoenolpyruvate + D-Arabinose 5-phosphate + H2O (R03254, EC 2.5.1.55). Catalysed by 2-dehydro-3-deoxyphosphooctonate aldolase (KDO 8-P synthase): kdsA (PMm318_A23480).
3) 3-Deoxy-D-manno-octulosonate 8-phosphate => 3-Deoxy-D-manno-octulosonate. 3-Deoxy-D-manno-octulosonate 8-phosphate + H2O <=> 3-Deoxy-D-manno-octulosonate + Orthophosphate (R03350, EC 3.1.3.45). Catalysed by 3-deoxy-D-manno-octulosonate 8-phosphate phosphatase (KDO 8-P phosphatase): PMm318_A20340.
4) 3-Deoxy-D-manno-octulosonate => CMP-3-deoxy-D-manno-octulosonate. CTP + 3-Deoxy-D-manno-octulosonate <=> Diphosphate + CMP-3-deoxy-D-manno-octulosonate (R03351, EC 2.7.7.38). Catalysed by 3-deoxy-manno-octulosonate cytidylyltransferase (CMP-KDO synthetase): kdsB (PMm318_A26810).

[Reaction sequence 3]
1) UDP-glucose => UDP-glucuronate. UDP-glucose + H2O + 2 NAD+ <=> UDP-glucuronate + 2 NADH + 2 H+ (R00286, EC 1.1.1.22). Catalysed by UDPglucose 6-dehydrogenase: PMm318_A41400.
2) UDP-glucuronate => UDP-L-Ara4O. UDP-glucuronate + NAD+ <=> UDP-L-Ara4O + CO2 + NADH + H+ (R07658, EC 1.1.1.305). Catalysed by UDP-4-amino-4-deoxy-L-arabinose formyltransferase / UDP-glucuronic acid dehydrogenase (UDP-4-keto-hexauronic acid decarboxylating): arnA (PMm318_A41450).
3) UDP-L-Ara4O => UDP-L-Ara4N. UDP-L-Ara4O + L-Glutamate <=> UDP-L-Ara4N + 2-Oxoglutarate (R07659, EC 2.6.1.87). Catalysed by UDP-4-amino-4-deoxy-L-arabinose-oxoglutarate aminotransferase: arnB (PMm318_A41470).
4) UDP-L-Ara4N => UDP-L-Ara4FN. 10-Formyltetrahydrofolate + UDP-L-Ara4N <=> Tetrahydrofolate + UDP-L-Ara4FN (R07660, EC 2.1.2.13). Catalysed by UDP-4-amino-4-deoxy-L-arabinose formyltransferase / UDP-glucuronic acid dehydrogenase (UDP-4-keto-hexauronic acid decarboxylating): arnA.
5) UDP-L-Ara4FN => Undecaprenyl phosphate alpha-L-Ara4FN. UDP-L-Ara4FN + di-trans,poly-cis-Undecaprenyl phosphate <=> Undecaprenyl phosphate alpha-L-Ara4FN + UDP (R07661, EC 2.4.2.53). Catalysed by undecaprenyl-phosphate 4-deoxy-4-formamido-L-arabinose transferase: arnC (PMm318_A41460).
6) Undecaprenyl phosphate alpha-L-Ara4FN => Undecaprenyl phosphate alpha-L-Ara4N. Undecaprenyl phosphate alpha-L-Ara4FN + H2O <=> Undecaprenyl phosphate alpha-L-Ara4N + Formate (R07662, EC 3.5.1.-). Catalysed by undecaprenyl phosphate-alpha-L-ara4FN deformylase: arnD (PMm318_A41440).

[Reaction sequence 4]
1) D-Glucose 1-phosphate => dTDP-glucose. dTTP + D-Glucose 1-phosphate <=> Diphosphate + dTDP-glucose (R02328, EC 2.7.7.24). Catalysed by glucose-1-phosphate thymidylyltransferase: rfbA (PMm318_A27830).
2) dTDP-glucose => dTDP-4-oxo-6-deoxy-D-glucose. dTDP-glucose <=> dTDP-4-oxo-6-deoxy-D-glucose + H2O (R06513, EC 4.2.1.46). Catalysed by dTDP-glucose 4,6-dehydratase: rfbB (PMm318_A27810).
3) dTDP-4-oxo-6-deoxy-D-glucose <=> dTDP-4-dehydro-beta-L-rhamnose (R06514, EC 5.1.3.13). Catalysed by dTDP-4-dehydrorhamnose 3,5-epimerase: rfbC_1 (PMm318_A14420), rfbC_2 (PMm318_A28190), rfbC_3 (PMm318_A57200).
4) dTDP-4-dehydro-beta-L-rhamnose => dTDP-L-rhamnose. dTDP-L-rhamnose + NADP+ <=> dTDP-4-dehydro-beta-L-rhamnose + NADPH + H+ (R02777, EC 1.1.1.133). Catalysed by dTDP-4-dehydrorhamnose reductase: PMm318_A05810, rfbD (PMm318_A27820).

[Reaction sequence 5]
1) UDP-N-acetyl-alpha-D-glucosamine => UDP-N-acetyl-2-amino-2-deoxy-D-glucuronate. UDP-N-acetyl-alpha-D-glucosamine + 2 NAD+ + H2O <=> UDP-N-acetyl-2-amino-2-deoxy-D-glucuronate + 2 NADH + 2 H+ (R00421, EC 1.1.1.136). Catalysed by UDP-N-acetyl-D-glucosamine/UDP-N-acetyl-D-galactosamine dehydrogenase: PMm318_A27910.
2) UDP-N-acetyl-2-amino-2-deoxy-D-glucuronate <=> UDP-N-acetyl-D-galactosaminuronic acid (R08706, EC 5.1.3.45). Catalysed by UDP-N-acetylglucosamine/UDP-N-acetyl-alpha-D-glucosaminouronate 4-epimerase: PMm318_A27900.
3) From the substrate of step 1: UDP-N-acetyl-alpha-D-glucosamine <=> UDP-N-acetyl-D-galactosamine (R00418, EC 5.1.3.7). Catalysed by UDP-N-acetylglucosamine/UDP-N-acetyl-alpha-D-glucosaminouronate 4-epimerase: PMm318_A27900.
4) UDP-N-acetyl-D-galactosamine => UDP-N-acetyl-D-galactosaminuronic acid. UDP-N-acetyl-D-galactosamine + 2 NAD+ + H2O <=> UDP-N-acetyl-D-galactosaminuronic acid + 2 NADH + 2 H+ (R06894, EC 1.1.1.-). Catalysed by UDP-N-acetyl-D-glucosamine/UDP-N-acetyl-D-galactosamine dehydrogenase: PMm318_A27910.

[Reaction sequence 6]
1) 1,6-Anhydro-N-acetyl-beta-muramate => N-Acetylmuramic acid 6-phosphate. ATP + 1,6-Anhydro-N-acetyl-beta-muramate + H2O <=> ADP + N-Acetylmuramic acid 6-phosphate (R12755, EC 2.7.1.170). Catalysed by anhydro-N-acetylmuramic acid kinase: PMm318_A06430.
2) N-Acetylmuramic acid 6-phosphate => N-Acetylmuramate. N-Acetylmuramic acid 6-phosphate + H2O <=> N-Acetylmuramate + Orthophosphate (R11785, EC 3.1.3.105). Catalysed by N-acetyl-D-muramate 6-phosphate phosphatase: mupP (PMm318_A27670).
3) N-Acetylmuramate => N-Acetylmuramic acid alpha-1-phosphate. N-Acetylmuramate + ATP <=> N-Acetylmuramic acid alpha-1-phosphate + ADP (R11024, EC 2.7.1.221). Catalysed by N-acetylmuramate 1-kinase: PMm318_A06720, PMm318_A37110.
4) N-Acetylmuramic acid alpha-1-phosphate => UDP-N-acetylmuramate. N-Acetylmuramic acid alpha-1-phosphate + UTP <=> UDP-N-acetylmuramate + Diphosphate (R11025, EC 2.7.7.99). Catalysed by N-acetyl-alpha-D-muramate 1-phosphate uridylyltransferase: PMm318_A06710.

[Reaction sequence 7]
1) alpha-D-Glucose => alpha-D-Glucose 6-phosphate. ATP + alpha-D-Glucose <=> ADP + alpha-D-Glucose 6-phosphate (R01786, EC 2.7.1.2). Catalysed by glucokinase: PMm318_A60420.
2) alpha-D-Glucose 6-phosphate => D-Glucose 1-phosphate. D-Glucose 1-phosphate <=> alpha-D-Glucose 6-phosphate (R00959, EC 5.4.2.2). Catalysed by phosphoglucomutase: pgm (PMm318_A44100); phosphomannomutase / phosphoglucomutase: PMm318_A10700.
3) D-Glucose 1-phosphate => UDP-glucose. UTP + D-Glucose 1-phosphate <=> Diphosphate + UDP-glucose (R00289, EC 2.7.7.9). Catalysed by UTP--glucose-1-phosphate uridylyltransferase: galU (PMm318_A40810).

[Reaction sequence 8]
1) D-Fructose 6-phosphate <=> D-Mannose 6-phosphate. D-Mannose 6-phosphate <=> D-Fructose 6-phosphate (R00772, EC 5.3.1.8). Catalysed by mannose-1-phosphate guanylyltransferase / mannose-6-phosphate isomerase: PMm318_A01930.
2) D-Mannose 6-phosphate <=> D-Mannose 1-phosphate (R01818, EC 5.4.2.8). Catalysed by phosphomannomutase / phosphoglucomutase: PMm318_A10700.
3) D-Mannose 1-phosphate => GDP-mannose. GTP + D-Mannose 1-phosphate <=> Diphosphate + GDP-mannose (R00885, EC 2.7.7.13). Catalysed by mannose-1-phosphate guanylyltransferase / mannose-6-phosphate isomerase: PMm318_A01930.

[Reaction sequence 9 (genes listed for only part of it)]
1) Sedoheptulose 7-phosphate <=> D-glycero-beta-D-manno-Heptose 7-phosphate (R05645, EC 5.3.1.28). Catalysed by D-sedoheptulose 7-phosphate isomerase: PMm318_A02270.
2) D-glycero-beta-D-manno-Heptose 7-phosphate => D-glycero-beta-D-manno-Heptose 1,7-bisphosphate. ATP + D-glycero-beta-D-manno-Heptose 7-phosphate <=> ADP + D-glycero-beta-D-manno-Heptose 1,7-bisphosphate (R05646, EC 2.7.1.167). Catalysed by D-beta-D-heptose 7-phosphate kinase / D-beta-D-heptose 1-phosphate adenosyltransferase: hldE (PMm318_A16500).
3) D-glycero-beta-D-manno-Heptose 1,7-bisphosphate => D-glycero-beta-D-manno-Heptose 1-phosphate. D-glycero-beta-D-manno-Heptose 1,7-bisphosphate + H2O <=> D-glycero-beta-D-manno-Heptose 1-phosphate + Orthophosphate (R05647, EC 3.1.3.82). Catalysed by D-glycero-D-manno-heptose 1,7-bisphosphate phosphatase: gmhB (PMm318_A12020).
4) D-glycero-beta-D-manno-Heptose 1-phosphate => ADP-D-glycero-beta-D-manno-heptose. ATP + D-glycero-beta-D-manno-Heptose 1-phosphate <=> Diphosphate + ADP-D-glycero-beta-D-manno-heptose (R05644, EC 2.7.7.70). Catalysed by D-beta-D-heptose 7-phosphate kinase / D-beta-D-heptose 1-phosphate adenosyltransferase: hldE.
5) ADP-D-glycero-beta-D-manno-heptose => ADP-L-glycero-beta-D-manno-heptose. Reaction R05176. No gene is listed for this step.

[Reaction sequence 10 (genes listed for only part of it)]
1) D-Glucose 1-phosphate => CDP-glucose. CTP + D-Glucose 1-phosphate <=> Diphosphate + CDP-glucose (R00956, EC 2.7.7.33). Catalysed by glucose-1-phosphate cytidylyltransferase: rfbF (PMm318_A57220).
2) CDP-glucose => CDP-4-dehydro-6-deoxy-D-glucose. CDP-glucose <=> CDP-4-dehydro-6-deoxy-D-glucose + H2O (R02426, EC 4.2.1.45). Catalysed by CDP-glucose 4,6-dehydratase: rfbG (PMm318_A57210).
3) CDP-4-dehydro-6-deoxy-D-glucose => CDP-4-dehydro-3,6-dideoxy-D-glucose. CDP-4-dehydro-3,6-dideoxy-D-glucose + NAD+ + H2O <=> CDP-4-dehydro-6-deoxy-D-glucose + NADH + H+ (R03391, EC 1.17.1.1). Catalysed by CDP-4-dehydro-6-deoxyglucose reductase, E3: PMm318_A09900. Alternatively: CDP-4-dehydro-3,6-dideoxy-D-glucose + NADP+ + H2O <=> CDP-4-dehydro-6-deoxy-D-glucose + NADPH + H+ (R03392, EC 1.17.1.1). Catalysed by CDP-4-dehydro-6-deoxyglucose reductase, E3: PMm318_A09900.
4) CDP-4-dehydro-3,6-dideoxy-D-glucose => CDP-abequose. Reaction R08711. No gene is listed for this step.

[Reaction sequence 11 (genes listed for only part of it)]
1) Sedoheptulose 7-phosphate <=> D-glycero-alpha-D-manno-Heptose 7-phosphate (R09769, EC 5.3.1.28). Catalysed by D-sedoheptulose 7-phosphate isomerase: PMm318_A02270.
2) D-glycero-alpha-D-manno-Heptose 7-phosphate => D-glycero-alpha-D-manno-Heptose 1,7-bisphosphate. Reaction R09770. No gene is listed for this step.
3) D-glycero-alpha-D-manno-Heptose 1,7-bisphosphate => D-glycero-alpha-D-manno-Heptose 1-phosphate. D-glycero-alpha-D-manno-Heptose 1,7-bisphosphate + H2O <=> D-glycero-alpha-D-manno-Heptose 1-phosphate + Orthophosphate (R09771, EC 3.1.3.83). Catalysed by D-glycero-D-manno-heptose 1,7-bisphosphate phosphatase: gmhB.
4) D-glycero-alpha-D-manno-Heptose 1-phosphate => GDP-D-glycero-alpha-D-manno-heptose. Reaction R09772. No gene is listed for this step.

[Further reactions]
- UDP-N-acetyl-alpha-D-glucosamine => UDP-2-acetamido-2,6-dideoxy-beta-L-arabino-hexos-4-ulose. UDP-N-acetyl-alpha-D-glucosamine <=> UDP-2-acetamido-2,6-dideoxy-beta-L-arabino-hexos-4-ulose + H2O (R09697, EC 4.2.1.115). Catalysed by UDP-N-acetylglucosamine 4,6-dehydratase: pseB (PMm318_A57140).
- UDP-N-acetyl-alpha-D-glucosamine => UDP-2-acetamido-4-dehydro-2,6-dideoxyglucose. UDP-N-acetyl-alpha-D-glucosamine <=> UDP-2-acetamido-4-dehydro-2,6-dideoxyglucose + H2O (R10266, EC 4.2.1.135). Catalysed by UDP-N-acetylglucosamine 4,6-dehydratase: PMm318_A27970.
- Pseudaminic acid => CMP-pseudaminic acid. Pseudaminic acid + CTP <=> CMP-pseudaminic acid + Diphosphate (R09843, EC 2.7.7.81). Catalysed by pseudaminic acid cytidylyltransferase: pseF (PMm318_A57110).
- UDP-glucuronate <=> UDP-D-galacturonate (R01385, EC 5.1.3.6). Catalysed by UDP-glucuronate 4-epimerase: PMm318_A53030.
- UDP-glucose <=> UDP-alpha-D-galactose (R00291, EC 5.1.3.2). Catalysed by UDP-glucose 4-epimerase: PMm318_A05800, galE (PMm318_A34070).
- GDP-mannose => GDP-D-mannuronate. GDP-mannose + H2O + 2 NAD+ <=> GDP-D-mannuronate + 2 NADH + 2 H+ (R00880, EC 1.1.1.132). Catalysed by GDP-mannose 6-dehydrogenase: PMm318_A01820.
- alpha-D-Glucose 6-phosphate <=> D-Fructose 6-phosphate (R13199, EC 5.3.1.9). Catalysed by glucose-6-phosphate isomerase: pgi (PMm318_A03620).
- N-Acetyl-D-glucosamine => N-Acetyl-alpha-D-glucosamine 1-phosphate. N-Acetyl-D-glucosamine + ATP <=> N-Acetyl-alpha-D-glucosamine 1-phosphate + ADP (R08968, EC 2.7.1.162, 2.7.1.-). Catalysed by N-acetylmuramate 1-kinase: PMm318_A06720, PMm318_A37110.
- D-Fructose => D-Fructose 6-phosphate. ATP + D-Fructose <=> ADP + D-Fructose 6-phosphate (R00760, EC 2.7.1.4). Catalysed by fructokinase: PMm318_A44440.

The pathway described above: Biosynthesis of nucleotide sugars - Pseudomonas moorei
KEGG pathway pmor01250
Class: Pathway map

[Modules complete in this genome]
- CMP-KDO biosynthesis, ribulose-5P => CMP-KDO (M00063)
- UDP-Glc biosynthesis, Glc => UDP-Glc (M00549)
- Und-P-alpha-L-Ara4N biosynthesis, UDP-Glc => UDP-L-Ara4FN => Und-P-alpha-L-Ara4N (M00761)
- dTDP-L-Rha biosynthesis, Glc-1P => dTDP-L-Rha (M00793)
- UDP-GlcNAc biosynthesis, prokaryotes, Fru-6P => UDP-GlcNAc (M00909)
- UDP-MurNAc biosynthesis, Fru-6P => UDP-MurNAc (M00995)
- UDP-GalNAcA biosynthesis, UDP-GlcNAc => UDP-GalNAcA (M01036)
- UDP-GlcA/GalA biosynthesis, UDP-Glc => UDP-GlcA => UDP-GalA (M00999)
- UDP-MurNAc biosynthesis, anhMurNAc => UDP-MurNAc (M00996)
- GDP-Man biosynthesis, Fru-6P => GDP-Man (M01000)
